Steroid degradation in Mycobacterium tuberculosis (strain CCDC5180)
Subsystem of Path2Models BMID000000142136, a genome-scale metabolic model of Mycobacterium tuberculosis (strain CCDC5180). It holds 8 reactions and 11 genes.
The model assigns no subsystems; reactions are grouped by the KEGG pathway of their KEGG reaction, so a group may be only a fragment of its pathway. Arrows are two-way because the pipeline did not curate directions.

1. 3,4-Dihydroxy-9,10-secoandrosta-1,3,5(10)-triene-9,17-dione:oxygen 4,5-oxidoreductase (decyclizing) (MNXR56775_i), EC 1.13.11.25
   H(+) + 3-Hydroxy-5,9,17-trioxo-4,5:9,10-disecoandrosta-1(10),2-dien-4-oate <=> 3,4-dihydroxy-9,10-secoandrosta-1,3,5(10)-triene-9,17-dione + dioxygen  (intracellular)
   Genes: CCDC5180_3261
   KEGG R04597

2. 3-hydroxy-9,10-secoandrosta-1,3,5(10)-triene-9,17-dione,FMNH2:oxygen oxidoreductase (MNXR61233_i), EC 1.14.14.12
   H(+) + H2O + 3,4-dihydroxy-9,10-secoandrosta-1,3,5(10)-triene-9,17-dione + flavin mononucleotide <=> FMNH2 + dioxygen + 3-hydroxy-9,10-secoandrosta-1,3,5(10)-triene-9,17-dione  (intracellular)
   Genes: CCDC5180_3260 or CCDC5180_3263
   KEGG R09819

3. Cholesterol:oxygen oxidoreductase (MNXR6103_i), EC 1.1.3.6
   cholesterol + dioxygen <=> hydrogen peroxide + cholest-4-en-3-one  (intracellular)
   Genes: CCDC5180_3107
   KEGG R01459

4. cholest-4-en-3-one,NADH:oxygen oxidoreductase (26-hydroxylating) (MNXR19061_i), EC 1.14.13.141
   H2O + 3-oxocholest-4-en-26-ol + NAD(+) <=> H(+) + NADH(2-) + dioxygen + cholest-4-en-3-one  (intracellular)
   Genes: CCDC5180_3238 or CCDC5180_3211
   KEGG R09859

5. cholesterol:NAD+ 3-oxidoreductase (MNXR19104_i), EC 1.1.1.145, 5.3.3.1
   H(+) + NADH(2-) + cholest-4-en-3-one <=> cholesterol + NAD(+)  (intracellular)
   Genes: CCDC5180_1014
   KEGG R09920

6. androsta-1,4-diene-3,17-dione,NADH:oxygen oxidoreductase (9alpha-hydroxylating) (MNXR19062_i), EC 1.14.13.142
   H2O + 9alpha-hydroxyandrosta-1,4-diene-3,17-dione + NAD(+) <=> H(+) + NADH(2-) + androsta-1,4-diene-3,17-dione + dioxygen  (intracellular)
   Genes: CCDC5180_3219 or CCDC5180_3264
   KEGG R09860

7. androstenedione:acceptor Delta1-oxidoreductase (MNXR58216_i), EC 1.3.99.4
   androstenedione + an oxidized electron acceptor <=> AH2 + androsta-1,4-diene-3,17-dione  (intracellular)
   Genes: CCDC5180_3230
   KEGG R09884

8. 4,5:9,10-diseco-3-hydroxy-5,9,17-trioxoandrosta-1(10),2-diene-4-oate hydrolase ( (2Z,4Z)-2-hydroxyhexa-2,4-dienoate-forming) (MNXR61251_i), EC 3.7.1.17
   H2O + 3-Hydroxy-5,9,17-trioxo-4,5:9,10-disecoandrosta-1(10),2-dien-4-oate <=> H(+) + 2-Hydroxy-cis-hex-2,4-dienoate + 9,17-dioxo-1,2,3,4,10,19-hexanorandrostan-5-oate  (intracellular)
   Genes: CCDC5180_3262
   KEGG R09883